Carbon metabolism - Kytococcus sedentarius
KEGG pathway kse01200
Organism: Kytococcus sedentarius (Prokaryotes > Bacteria > Actinomycetota > Kytococcus)
The steps and any description are KEGG's general ones. This genome's genes are matched to them by orthology.
Only part of this genome's gene assignments is listed here.
Class: Pathway map

Carbon metabolism is the most basic aspect of life. This map presents an overall view of central carbon metabolism, where the number of carbons is shown for each compound denoted by a circle, excluding a cofactor (CoA, CoM, THF, or THMPT) that is replaced by an asterisk. The map contains carbon utilization pathways of glycolysis (map00010), pentose phosphate pathway (map00030), and citrate cycle (map00020), and six known carbon fixation pathways (map00710 and map00720) as well as some pathways of methane metabolism (map00680). The six carbon fixation pathways are: (1) reductive pentose phosphate cycle (Calvin cycle) in plants and cyanobacteria that perform oxygenic photosynthesis, (2) reductive citrate cycle in photosynthetic green sulfur bacteria and some chemolithoautotrophs, (3) 3-hydroxypropionate bi-cycle in photosynthetic green nonsulfur bacteria, two variants of 4-hydroxybutyrate pathways in Crenarchaeota called (4) hydroxypropionate-hydroxybutyrate cycle and (5) dicarboxylate-hydroxybutyrate cycle, and (6) reductive acetyl-CoA pathway in methanogenic bacteria.

[Pentose phosphate pathway (Pentose phosphate cycle) (module M00004, complete in this genome)]
1) beta-D-Glucose 6-phosphate => D-Glucono-1,5-lactone 6-phosphate. beta-D-Glucose 6-phosphate + NADP+ <=> D-Glucono-1,5-lactone 6-phosphate + NADPH + H+ (R02736, EC 1.1.1.363, 1.1.1.49). Catalysed by glucose-6-phosphate 1-dehydrogenase: Ksed_03930, Ksed_13180. Alternatively: beta-D-Glucose 6-phosphate + NAD+ <=> D-Glucono-1,5-lactone 6-phosphate + NADH + H+ (R10907, EC 1.1.1.363). Catalysed by glucose-6-phosphate 1-dehydrogenase: Ksed_03930, Ksed_13180.
2) D-Glucono-1,5-lactone 6-phosphate => 6-Phospho-D-gluconate. D-Glucono-1,5-lactone 6-phosphate + H2O <=> 6-Phospho-D-gluconate (R02035, EC 3.1.1.31). Catalysed by 6-phosphogluconolactonase: Ksed_13160.
3) 6-Phospho-D-gluconate => D-Ribulose 5-phosphate. 6-Phospho-D-gluconate + NADP+ <=> D-Ribulose 5-phosphate + CO2 + NADPH + H+ (R01528, EC 1.1.1.44). Catalysed by 6-phosphogluconate dehydrogenase: Ksed_00030. Alternatively: 6-Phospho-D-gluconate + NAD+ <=> D-Ribulose 5-phosphate + CO2 + NADH + H+ (R10221, EC 1.1.1.343). Catalysed by 6-phosphogluconate dehydrogenase: Ksed_00030.
4) D-Ribulose 5-phosphate <=> D-Xylulose 5-phosphate (R01529, EC 5.1.3.1). Catalysed by ribulose-phosphate 3-epimerase: Ksed_12790.
5) From the product of step 3: D-Ribulose 5-phosphate <=> D-Ribose 5-phosphate. D-Ribose 5-phosphate <=> D-Ribulose 5-phosphate (R01056, EC 5.3.1.6). Catalysed by ribose 5-phosphate isomerase B: Ksed_09040.
6) D-Ribose 5-phosphate + D-Xylulose 5-phosphate <=> Sedoheptulose 7-phosphate + D-Glyceraldehyde 3-phosphate. Sedoheptulose 7-phosphate + D-Glyceraldehyde 3-phosphate <=> D-Ribose 5-phosphate + D-Xylulose 5-phosphate (R01641, EC 2.2.1.1). Catalysed by transketolase: Ksed_13210.
7) Sedoheptulose 7-phosphate + D-Glyceraldehyde 3-phosphate <=> D-Erythrose 4-phosphate + D-Fructose 6-phosphate (R08575, EC 2.2.1.2). Catalysed by transaldolase: Ksed_13200.
8) D-Erythrose 4-phosphate + D-Xylulose 5-phosphate <=> D-Fructose 6-phosphate + D-Glyceraldehyde 3-phosphate. D-Fructose 6-phosphate + D-Glyceraldehyde 3-phosphate <=> D-Erythrose 4-phosphate + D-Xylulose 5-phosphate (R01067, EC 2.2.1.1). Catalysed by transketolase: Ksed_13210.
9) D-Fructose 6-phosphate <=> alpha-D-Glucose 6-phosphate. alpha-D-Glucose 6-phosphate <=> D-Fructose 6-phosphate (R13199, EC 5.3.1.9). Catalysed by glucose-6-phosphate isomerase: Ksed_13190; glucose/mannose-6-phosphate isomerase: Ksed_08570.
10) alpha-D-Glucose 6-phosphate <=> beta-D-Glucose 6-phosphate (R02739, EC 5.3.1.9). Catalysed by glucose-6-phosphate isomerase: Ksed_13190; glucose/mannose-6-phosphate isomerase: Ksed_08570.

[Glycolysis (Embden-Meyerhof pathway), glucose => pyruvate (module M00001, complete in this genome)]
1) alpha-D-Glucose => alpha-D-Glucose 6-phosphate. ATP + alpha-D-Glucose <=> ADP + alpha-D-Glucose 6-phosphate (R01786, EC 2.7.1.2). Catalysed by glucokinase: Ksed_16120. Alternatively: Polyphosphate + alpha-D-Glucose <=> Polyphosphate + alpha-D-Glucose 6-phosphate (R02189, EC 2.7.1.63). Catalysed by polyphosphate glucokinase: Ksed_12150.
2) alpha-D-Glucose 6-phosphate <=> D-Fructose 6-phosphate. Reaction R13199 (Ksed_13190, Ksed_08570), as in step 9 of module M00004.
3) D-Fructose 6-phosphate => D-Fructose 1,6-bisphosphate. ATP + D-Fructose 6-phosphate <=> ADP + D-Fructose 1,6-bisphosphate (R00756, EC 2.7.1.11). Catalysed by ATP-dependent phosphofructokinase / diphosphate-dependent phosphofructokinase: Ksed_08980.
4) D-Fructose 1,6-bisphosphate <=> Glycerone phosphate + D-Glyceraldehyde 3-phosphate (R01068, EC 4.1.2.13). Catalysed by fructose-bisphosphate aldolase, class II: Ksed_05650.
5) Glycerone phosphate <=> D-Glyceraldehyde 3-phosphate. D-Glyceraldehyde 3-phosphate <=> Glycerone phosphate (R01015, EC 5.3.1.1). Catalysed by triosephosphate isomerase (TIM): Ksed_13130.
6) D-Glyceraldehyde 3-phosphate <=> 3-Phospho-D-glyceroyl phosphate. D-Glyceraldehyde 3-phosphate + Orthophosphate + NAD+ <=> 3-Phospho-D-glyceroyl phosphate + NADH + H+ (R01061, EC 1.2.1.12). Catalysed by glyceraldehyde 3-phosphate dehydrogenase (phosphorylating): Ksed_10150, Ksed_13110.
7) 3-Phospho-D-glyceroyl phosphate <=> 3-Phospho-D-glycerate. ATP + 3-Phospho-D-glycerate <=> ADP + 3-Phospho-D-glyceroyl phosphate (R01512, EC 2.7.2.3). Catalysed by phosphoglycerate kinase: Ksed_13120.
8) 3-Phospho-D-glycerate <=> 2-Phospho-D-glycerate. 2-Phospho-D-glycerate <=> 3-Phospho-D-glycerate (R01518, EC 5.4.2.11). Catalysed by 2,3-bisphosphoglycerate-dependent phosphoglycerate mutase: Ksed_03670.
9) 2-Phospho-D-glycerate <=> Phosphoenolpyruvate. 2-Phospho-D-glycerate <=> Phosphoenolpyruvate + H2O (R00658, EC 4.2.1.11). Catalysed by enolase 1/2/3: Ksed_07040.
10) Phosphoenolpyruvate => Pyruvate. ATP + Pyruvate <=> ADP + Phosphoenolpyruvate (R00200, EC 2.7.1.40). Catalysed by pyruvate kinase: Ksed_12930.

[Citrate cycle (TCA cycle, Krebs cycle) (module M00009, complete in this genome)]
1) Acetyl-CoA + Oxaloacetate <=> Citrate. Citrate + CoA <=> Acetyl-CoA + H2O + Oxaloacetate (R00351, EC 2.3.3.1). Catalysed by citrate synthase: Ksed_19470.
2) Citrate => Isocitrate. Citrate <=> cis-Aconitate + H2O (R01325, EC 4.2.1.3). Catalysed by aconitate hydratase: Ksed_15750. Then: Isocitrate <=> cis-Aconitate + H2O (R01900, EC 4.2.1.3). Catalysed by aconitate hydratase: Ksed_15750. Alternatively: Citrate <=> Isocitrate (R01324, EC 4.2.1.3). Catalysed by aconitate hydratase: Ksed_15750.
3) Isocitrate => 2-Oxoglutarate. Isocitrate + NADP+ <=> Oxalosuccinate + NADPH + H+ (R01899, EC 1.1.1.42). Catalysed by isocitrate dehydrogenase: Ksed_19690. Then: Oxalosuccinate <=> 2-Oxoglutarate + CO2 (R00268, EC 1.1.1.42). Catalysed by isocitrate dehydrogenase: Ksed_19690. Alternatively: Isocitrate + NADP+ <=> 2-Oxoglutarate + CO2 + NADPH + H+ (R00267, EC 1.1.1.42). Catalysed by isocitrate dehydrogenase: Ksed_19690.
4) 2-Oxoglutarate + Enzyme N6-(lipoyl)lysine => [Dihydrolipoyllysine-residue succinyltransferase] S-succinyldihydrolipoyllysine. 2-Oxoglutarate + Thiamin diphosphate <=> 3-Carboxy-1-hydroxypropyl-ThPP + CO2 (R00621, EC 1.2.4.2). Catalysed by multifunctional 2-oxoglutarate metabolism enzyme: Ksed_18450. Then: 3-Carboxy-1-hydroxypropyl-ThPP + Enzyme N6-(lipoyl)lysine <=> [Dihydrolipoyllysine-residue succinyltransferase] S-succinyldihydrolipoyllysine + Thiamin diphosphate (R03316, EC 1.2.4.2). Catalysed by multifunctional 2-oxoglutarate metabolism enzyme: Ksed_18450. Alternatively: 2-Oxoglutarate + Enzyme N6-(lipoyl)lysine <=> [Dihydrolipoyllysine-residue succinyltransferase] S-succinyldihydrolipoyllysine + CO2 (R01700, EC 1.2.4.2). Catalysed by multifunctional 2-oxoglutarate metabolism enzyme: Ksed_18450.
5) [Dihydrolipoyllysine-residue succinyltransferase] S-succinyldihydrolipoyllysine => Succinyl-CoA + Enzyme N6-(dihydrolipoyl)lysine. Succinyl-CoA + Enzyme N6-(dihydrolipoyl)lysine <=> CoA + [Dihydrolipoyllysine-residue succinyltransferase] S-succinyldihydrolipoyllysine (R02570, EC 2.3.1.61). Catalysed by multifunctional 2-oxoglutarate metabolism enzyme: Ksed_18450.
6) Enzyme N6-(dihydrolipoyl)lysine => Enzyme N6-(lipoyl)lysine. Enzyme N6-(dihydrolipoyl)lysine + NAD+ <=> Enzyme N6-(lipoyl)lysine + NADH + H+ (R07618, EC 1.8.1.4). Catalysed by dihydrolipoyl dehydrogenase: Ksed_06120, Ksed_16340.
7) Succinyl-CoA <=> Succinate. ATP + Succinate + CoA <=> ADP + Orthophosphate + Succinyl-CoA (R00405, EC 6.2.1.5). Catalysed by succinyl-CoA synthetase alpha subunit: Ksed_07740; succinyl-CoA synthetase beta subunit: Ksed_07730.
8) Succinate <=> Fumarate. Quinone + Succinate <=> Hydroquinone + Fumarate (R02164, EC 1.3.5.1). Catalysed by succinate dehydrogenase flavoprotein subunit: Ksed_23330; succinate dehydrogenase iron-sulfur subunit: Ksed_23320; succinate dehydrogenase cytochrome b subunit: Ksed_23340.
9) Fumarate <=> (S)-Malate. (S)-Malate <=> Fumarate + H2O (R01082, EC 4.2.1.2). Catalysed by fumarate hydratase, class II: Ksed_07330.
10) (S)-Malate <=> Oxaloacetate. (S)-Malate + NAD+ <=> Oxaloacetate + NADH + H+ (R00342, EC 1.1.1.37). Catalysed by malate dehydrogenase: Ksed_07840.

[Glycine cleavage system (module M00621, complete in this genome)]
1) Glycine + Lipoylprotein <=> [Protein]-S8-aminomethyldihydrolipoyllysine + CO2 (R03425, EC 1.4.4.2). Catalysed by glycine cleavage system P protein (glycine dehydrogenase): Ksed_14930.
2) [Protein]-S8-aminomethyldihydrolipoyllysine + Tetrahydrofolate <=> Dihydrolipoylprotein + 5,10-Methylenetetrahydrofolate + Ammonia (R04125, EC 2.1.2.10). Catalysed by glycine cleavage system T protein (aminomethyltransferase): Ksed_16310.
3) Dihydrolipoylprotein => Lipoylprotein. Dihydrolipoylprotein + NAD+ <=> Lipoylprotein + NADH + H+ (R03815, EC 1.8.1.4). Catalysed by dihydrolipoyl dehydrogenase: Ksed_06120, Ksed_16340.
4) From the substrate of step 2: Glycine + Tetrahydrofolate => Ammonia + 5,10-Methylenetetrahydrofolate. Glycine + Tetrahydrofolate + NAD+ <=> 5,10-Methylenetetrahydrofolate + Ammonia + CO2 + NADH + H+ (R01221, EC 1.4.1.27). Catalysed by glycine cleavage system P protein (glycine dehydrogenase): Ksed_14930; dihydrolipoyl dehydrogenase: Ksed_06120, Ksed_16340; glycine cleavage system T protein (aminomethyltransferase): Ksed_16310; glycine cleavage system H protein: Ksed_14980.

[Propanoyl-CoA metabolism, propanoyl-CoA => succinyl-CoA (module M00741, complete in this genome)]
1) Propanoyl-CoA => (S)-Methylmalonyl-CoA. ATP + Propanoyl-CoA + HCO3- <=> ADP + Orthophosphate + (S)-Methylmalonyl-CoA (R01859, EC 6.4.1.3). Catalysed by acetyl-CoA/propionyl-CoA/long-chain acyl-CoA carboxylase, biotin carboxylase, biotin carboxyl carrier protein: Ksed_08190; acetyl-CoA/propionyl-CoA carboxylase carboxyl transferase subunit: Ksed_11990; propionyl-CoA/long-chain acyl-CoA carboxylase carboxyl transferase subunit: Ksed_08340; acyl-CoA carboxylase epsilon subunit: Ksed_08330.
2) (S)-Methylmalonyl-CoA => (R)-Methylmalonyl-CoA. (R)-Methylmalonyl-CoA <=> (S)-Methylmalonyl-CoA (R02765, EC 5.1.99.1). Catalysed by methylmalonyl-CoA/ethylmalonyl-CoA epimerase: Ksed_09410.
3) (R)-Methylmalonyl-CoA <=> Succinyl-CoA (R00833, EC 5.4.99.2). Catalysed by methylmalonyl-CoA mutase: Ksed_22170, Ksed_22180.

[Cysteine biosynthesis, serine => cysteine (module M00021, complete in this genome)]
1) L-Serine => O-Acetyl-L-serine. L-Serine + Acetyl-CoA <=> O-Acetyl-L-serine + CoA (R00586, EC 2.3.1.30). Catalysed by serine O-acetyltransferase: Ksed_26170.
2) O-Acetyl-L-serine + Hydrogen sulfide => L-Cysteine. O-Acetyl-L-serine + Hydrogen sulfide <=> L-Cysteine + Acetate (R00897, EC 2.5.1.47). Catalysed by cysteine synthase: Ksed_26180.

[Phosphate acetyltransferase-acetate kinase pathway, acetyl-CoA => acetate (module M00579, complete in this genome)]
1) Acetyl-CoA <=> Acetyl phosphate. Acetyl-CoA + Orthophosphate <=> CoA + Acetyl phosphate (R00230, EC 2.3.1.8). Catalysed by phosphate acetyltransferase: Ksed_11260.
2) Acetyl phosphate <=> Acetate. ATP + Acetate <=> ADP + Acetyl phosphate (R00315, EC 2.7.2.1). Catalysed by acetate kinase: Ksed_11270.

[Reductive pentose phosphate cycle (Calvin cycle) (module M00165, partly present)]
1) CO2 + D-Ribulose 1,5-bisphosphate => 3-Phospho-D-glycerate. Reaction R00024.
2) 3-Phospho-D-glycerate <=> 3-Phospho-D-glyceroyl phosphate. Reaction R01512 (Ksed_13120), as in step 7 of module M00001.
3) 3-Phospho-D-glyceroyl phosphate <=> D-Glyceraldehyde 3-phosphate. Reaction R01061 (Ksed_10150, Ksed_13110), as in step 6 of module M00001.
4) D-Glyceraldehyde 3-phosphate <=> Glycerone phosphate. Reaction R01015 (Ksed_13130), as in step 5 of module M00001.
5) D-Glyceraldehyde 3-phosphate + Glycerone phosphate <=> D-Fructose 1,6-bisphosphate. Reaction R01068 (Ksed_05650), as in step 4 of module M00001.
6) D-Fructose 1,6-bisphosphate => D-Fructose 6-phosphate. D-Fructose 1,6-bisphosphate + H2O <=> D-Fructose 6-phosphate + Orthophosphate (R00762, EC 3.1.3.11). Catalysed by fructose-1,6-bisphosphatase II: Ksed_20440.
7) D-Fructose 6-phosphate + D-Glyceraldehyde 3-phosphate <=> D-Erythrose 4-phosphate + D-Xylulose 5-phosphate. Reaction R01067 (Ksed_13210), as in step 8 of module M00004.
8) D-Erythrose 4-phosphate + Glycerone phosphate => Sedoheptulose 1,7-bisphosphate. Sedoheptulose 1,7-bisphosphate <=> Glycerone phosphate + D-Erythrose 4-phosphate (R01829, EC 4.1.2.13). Catalysed by fructose-bisphosphate aldolase, class II: Ksed_05650.
9) From the product of step 7: D-Erythrose 4-phosphate + D-Fructose 6-phosphate <=> Sedoheptulose 7-phosphate + D-Glyceraldehyde 3-phosphate. Reaction R08575 (Ksed_13200), as in step 7 of module M00004.
10) From the product of step 8: Sedoheptulose 1,7-bisphosphate => Sedoheptulose 7-phosphate. Reaction R01845.
11) Sedoheptulose 7-phosphate + D-Glyceraldehyde 3-phosphate <=> D-Ribose 5-phosphate + D-Xylulose 5-phosphate. Reaction R01641 (Ksed_13210), as in step 6 of module M00004.
12) D-Ribose 5-phosphate <=> D-Ribulose 5-phosphate. Reaction R01056 (Ksed_09040), as in step 5 of module M00004.
13) From the product of step 11: D-Xylulose 5-phosphate <=> D-Ribulose 5-phosphate. Reaction R01529 (Ksed_12790), as in step 4 of module M00004.
14) D-Ribulose 5-phosphate => D-Ribulose 1,5-bisphosphate. Reaction R01523.

[Further reactions]
  Acetyl-CoA => Malonyl-CoA. ATP + Acetyl-CoA + HCO3- <=> ADP + Orthophosphate + Malonyl-CoA (R00742, EC 6.4.1.2). Catalysed by acetyl-CoA carboxylase biotin carboxyl carrier protein: Ksed_26870; acetyl-CoA/propionyl-CoA/long-chain acyl-CoA carboxylase, biotin carboxylase, biotin carboxyl carrier protein: Ksed_08190; acetyl-CoA/propionyl-CoA carboxylase carboxyl transferase subunit: Ksed_11990.
  Acetoacetyl-CoA <=> Acetyl-CoA. 2 Acetyl-CoA <=> CoA + Acetoacetyl-CoA (R00238, EC 2.3.1.9). Catalysed by acetyl-CoA C-acetyltransferase: Ksed_07120, Ksed_09440, Ksed_21250.
  Pyruvate => Phosphoenolpyruvate. ATP + Pyruvate + H2O <=> AMP + Phosphoenolpyruvate + Orthophosphate (R00199, EC 2.7.9.2). Catalysed by pyruvate, water dikinase: Ksed_23630.
  (2S)-Ethylmalonyl-CoA <=> (2R)-Ethylmalonyl-CoA (R09979, EC 5.1.99.1). Catalysed by methylmalonyl-CoA/ethylmalonyl-CoA epimerase: Ksed_09410.
  Pyruvate => Phosphoenolpyruvate. ATP + Pyruvate + Orthophosphate <=> AMP + Phosphoenolpyruvate + Diphosphate (R00206, EC 2.7.9.1). Catalysed by pyruvate, orthophosphate dikinase: Ksed_17560.
  Hydrogen peroxide => Oxygen. 2 Hydrogen peroxide <=> Oxygen + 2 H2O (R00009, EC 1.11.1.6). Catalysed by catalase: Ksed_00480, Ksed_09640.
  Glycine => L-Serine. 5,10-Methylenetetrahydrofolate + Glycine + H2O <=> Tetrahydrofolate + L-Serine (R00945, EC 2.1.2.1). Catalysed by glycine hydroxymethyltransferase: Ksed_18300.
  (S)-Malate <=> Pyruvate. (S)-Malate + NAD+ <=> Pyruvate + CO2 + NADH + H+ (R00214, EC 1.1.1.38). Catalysed by malate dehydrogenase (oxaloacetate-decarboxylating): Ksed_00620, Ksed_10480.
  Acetate => Acetyl-CoA. ATP + Acetate + CoA <=> AMP + Diphosphate + Acetyl-CoA (R00235, EC 6.2.1.1). Catalysed by acetyl-CoA synthetase: Ksed_01080, Ksed_15890.
  Formate + Tetrahydrofolate => 10-Formyltetrahydrofolate. Tetrahydrofolate + Formate + ATP <=> ADP + Orthophosphate + 10-Formyltetrahydrofolate (R00943, EC 6.3.4.3). Catalysed by formate--tetrahydrofolate ligase: Ksed_12980.
  10-Formyltetrahydrofolate => 5,10-Methenyltetrahydrofolate. 5,10-Methenyltetrahydrofolate + H2O <=> 10-Formyltetrahydrofolate + H+ (R01655, EC 3.5.4.9). Catalysed by methylenetetrahydrofolate dehydrogenase (NADP+) / methenyltetrahydrofolate cyclohydrolase: Ksed_07820.
  5,10-Methenyltetrahydrofolate => 5,10-Methylenetetrahydrofolate. 5,10-Methylenetetrahydrofolate + NADP+ <=> 5,10-Methenyltetrahydrofolate + NADPH (R01220, EC 1.5.1.5). Catalysed by methylenetetrahydrofolate dehydrogenase (NADP+) / methenyltetrahydrofolate cyclohydrolase: Ksed_07820.
  Propanoyl-CoA => Propenoyl-CoA. Propanoyl-CoA + Oxygen <=> Propenoyl-CoA + Hydrogen peroxide (R12356, EC 1.3.3.6). Catalysed by acyl-CoA oxidase: Ksed_21270.
  D-Ribose 5-phosphate <=> 5-Phospho-alpha-D-ribose 1-diphosphate. ATP + D-Ribose 5-phosphate <=> AMP + 5-Phospho-alpha-D-ribose 1-diphosphate (R01049, EC 2.7.6.1). Catalysed by ribose-phosphate pyrophosphokinase: Ksed_03490.
  2-Oxoglutarate <=> L-Glutamate. L-Glutamate + NADP+ + H2O <=> 2-Oxoglutarate + Ammonia + NADPH + H+ (R00248, EC 1.4.1.3). Catalysed by glutamate dehydrogenase (NAD(P)+): Ksed_04360.
  (Z)-But-2-ene-1,2,3-tricarboxylate <=> (2S,3R)-3-Hydroxybutane-1,2,3-tricarboxylate. (2S,3R)-3-Hydroxybutane-1,2,3-tricarboxylate <=> (Z)-But-2-ene-1,2,3-tricarboxylate + H2O (R04425, EC 4.2.1.99). Catalysed by aconitate hydratase A / 2-methylisocitrate dehydratase: Ksed_15750.
  Pyruvate => Acetyl-CoA. Pyruvate + CoA + NAD+ <=> Acetyl-CoA + CO2 + NADH + H+ (R00209, EC 1.2.1.104). Catalysed by pyruvate dehydrogenase E1 component: Ksed_12060; dihydrolipoyl dehydrogenase: Ksed_06120, Ksed_16340; pyruvate dehydrogenase E2 component (dihydrolipoyllysine-residue acetyltransferase): Ksed_16350.
  Butanoyl-CoA => Crotonoyl-CoA. Butanoyl-CoA + FAD <=> FADH2 + Crotonoyl-CoA (R01175, EC 1.3.3.6). Catalysed by acyl-CoA oxidase: Ksed_21270.
  (S)-3-Hydroxybutanoyl-CoA <=> Acetoacetyl-CoA. (S)-3-Hydroxybutanoyl-CoA + NADP+ <=> Acetoacetyl-CoA + NADPH + H+ (R01976, EC 1.1.1.157). Catalysed by 3-hydroxybutyryl-CoA dehydrogenase: Ksed_01910, Ksed_18130.
  2-Oxoglutarate => Succinyl-CoA. 2-Oxoglutarate + CoA + NAD+ <=> Succinyl-CoA + CO2 + NADH + H+ (R08549, EC 1.2.1.105). Catalysed by dihydrolipoyl dehydrogenase: Ksed_06120, Ksed_16340; multifunctional 2-oxoglutarate metabolism enzyme: Ksed_18450.
  alpha-D-Glucose 6-phosphate <=> beta-D-Fructose 6-phosphate (R02740, EC 5.3.1.9). Catalysed by glucose-6-phosphate isomerase: Ksed_13190; glucose/mannose-6-phosphate isomerase: Ksed_08570.
  L-Serine => Ammonia + Pyruvate. L-Serine <=> Pyruvate + Ammonia (R00220, EC 4.3.1.17). Catalysed by L-serine dehydratase: Ksed_16840.
  Formate => CO2. Formate + NAD+ <=> H+ + CO2 + NADH (R00519, EC 1.17.1.9). Catalysed by formate dehydrogenase major subunit: Ksed_04190, Ksed_04200; formate dehydrogenase iron-sulfur subunit: Ksed_04210.
  D-Gluconic acid => 6-Phospho-D-gluconate. ATP + D-Gluconic acid <=> ADP + 6-Phospho-D-gluconate (R01737, EC 2.7.1.12). Catalysed by gluconokinase: Ksed_11390.
  Formaldehyde => Formate. S-(Hydroxymethyl)glutathione + NAD+ <=> S-Formylglutathione + NADH + H+ (R06983, EC 1.1.1.284). Catalysed by S-(hydroxymethyl)glutathione dehydrogenase / alcohol dehydrogenase: Ksed_25570.

[Modules complete in this genome]
  Cysteine biosynthesis, serine => cysteine (M00021)
  Citrate cycle, first carbon oxidation, oxaloacetate => 2-oxoglutarate (M00010)
  Citrate cycle, second carbon oxidation, 2-oxoglutarate => oxaloacetate (M00011)
  Glycolysis, core module involving three-carbon compounds (M00002)
  Pentose phosphate pathway (Pentose phosphate cycle) (M00004)
  PRPP biosynthesis, ribose-5P => PRPP (M00005)
  Pentose phosphate pathway, oxidative phase, glucose-6P => ribulose-5P (M00006)
  Glycolysis (Embden-Meyerhof pathway), glucose => pyruvate (M00001)
  Pentose phosphate pathway, non-oxidative phase, fructose-6P => ribose-5P (M00007)
  Citrate cycle (TCA cycle, Krebs cycle) (M00009)
  Propanoyl-CoA metabolism, propanoyl-CoA => succinyl-CoA (M00741)
  Glycine cleavage system (M00621)
  Phosphate acetyltransferase-acetate kinase pathway, acetyl-CoA => acetate (M00579)
  Pyruvate oxidation, pyruvate => acetyl-CoA (M00307)
